Reactions with no subsystem in an organism or community that the file does not name
Subsystem of C3R15 (sirno/niche_expansion_data), a genome-scale metabolic model of an organism or community that the file does not name. It holds 20 reactions and 16 genes.

- Nicotinamide adenine dinucleotide + 1-Propanol <=> H+ + Nicotinamide adenine dinucleotide - reduced + Propanal in the cytosol. Alcohol dehydrogenase (propanol) (EC 1.1.1.202), encoded by SEED_fig_6666666_289271_peg_2610.
- 4-Carboxymuconolactone => CO2 + H+ + 5-Oxo-4,5-dihydrofuran-2-acetate in the cytosol. 4 carboxymuconolactone decarboxylase (EC 4.1.1.44), encoded by SEED_fig_6666666_289271_peg_1348.
- H2O + Carbon monoxide + Ferredoxin (oxidized form 4:2) => CO2 + 2 H+ + Ferredoxin (reduced form 4:2) in the cytosol. Carbon monoxide dehydrogenase / acetyl-CoA synthase 2, encoded by SEED_fig_6666666_289271_peg_165.
- 2 S-Adenosyl-L-methionine + Coproporphyrinogen III + 2 Nicotinamide adenine dinucleotide phosphate - reduced + 2 Ferredoxin (oxidized form 4:2) => 2 CO2 + 2 5'-Deoxyadenosine + 2 H+ + 2 L-Methionine + 2 Nicotinamide adenine dinucleotide phosphate + Protoporphyrinogen IX + 2 Ferredoxin (reduced form 4:2) in the cytosol. Oxygen Independent coproporphyrinogen-III oxidase, encoded by SEED_fig_6666666_289271_peg_109.
- 0.000215957 10-Formyltetrahydrofolate + 0.497466 L-Alanine + 0.000215957 S-Adenosyl-L-methionine + 0.286451 L-Arginine + 0.233442 L-Asparagine + 0.233442 L-Aspartate + 52.4155 ATP + 0.00504062 Calcium + 0.00504062 Chloride + 0.000557809 Coenzyme A + 9.68419e-05 Co2+ + 0.129292 CTP + 0.000686609 Cu2+ + 0.0886878 L-Cysteine + 0.0253397 DATP + 0.0261638 DCTP + 0.0261638 DGTP + 0.0253397 DTTP + 0.000215957 Flavin adenine dinucleotide oxidized + 0.00650293 Fe2+ + 0.00756142 Fe3+ + 0.254849 L-Glutamine + 0.254849 L-Glutamate + 0.59329 Glycine + 0.208303 GTP + 47.0666 H2O + 0.0917461 L-Histidine + 0.281354 L-Isoleucine + 0.189029 Potassium + 0.436303 L-Leucine + 0.332324 L-Lysine + 0.148832 L-Methionine + 0.00840103 Magnesium + 0.000215957 5,10-Methylenetetrahydrofolate + 0.000669178 Mn2+ + 9.68419e-05 Menaquinol 8 + 0.00177318 Nicotinamide adenine dinucleotide + 0.000432883 Nicotinamide adenine dinucleotide phosphate + 0.179414 L-Phenylalanine + 0.214074 L-Proline + 0.000215957 Pyridoxal 5'-phosphate + 0.000215957 Riboflavin + 0.208977 L-Serine + 0.004201 Sulfate + 0.000215957 5,6,7,8-Tetrahydrofolate + 0.000215957 Thiamine diphosphate + 0.245675 L-Threonine + 0.0550478 L-Tryptophan + 0.133541 L-Tyrosine + 0.0968419 Undecaprenyl-diphospho-N-acetylmuramoyl-(N-acetylglucosamine)-L-ala-D-glu-meso-2,6-diaminopimeloyl-D-ala-D-ala + 0.139553 UTP + 0.409798 L-Valine + 0.000330231 Zinc => 52.2462 ADP + 52.2462 H+ + 52.242 Phosphate + 0.749462 Diphosphate in the cytosol. Biomass reaction, no gene assigned.
- O-Acetyl-L-serine + Thiosulfate => Acetate + S-Sulfo-L-cysteine in the cytosol. CYSS2 (EC 2.5.1.47), encoded by SEED_fig_6666666_289271_peg_924.
- L-Glutamate + Mercaptopyruvate => 2-Oxoglutarate + L-Cysteine in the cytosol. Cysteine transaminase irreversible (EC 2.6.1.3), encoded by SEED_fig_6666666_289271_peg_346.
- L-Homocysteine + L-Serine => H2O + L Cystathionine in the cytosol. Cystathionine b synthase, no gene assigned.
- H2O + L Cystathionine => 2-Oxobutanoate + L-Cysteine + Ammonium in the cytosol. Cystathionine g lyase, encoded by SEED_fig_6666666_289271_peg_2013.
- H+ + Nicotinamide adenine dinucleotide phosphate - reduced + Flavodoxin (oxidized) - obsolete => Nicotinamide adenine dinucleotide phosphate + Flavodoxin (reduced) - obsolete in the cytosol. Flavodoxin reductase (NADPH) (EC 1.19.1.1, 1.19.1.), encoded by SEED_fig_6666666_289271_peg_1344.
- Oxidized glutathione + 2 H2O <=> 2 Reduced glutathione + Hydrogen peroxide in the extracellular space. Glutathione peroxidase, encoded by SEED_fig_6666666_289271_peg_2412.
- Acetoacetyl-CoA + H+ + Nicotinamide adenine dinucleotide - reduced <=> Nicotinamide adenine dinucleotide + S 3 Hydroxybutyryl CoA in the cytosol. 3 hydroxyacyl CoA dehydrogenase  acetoacetyl CoA, encoded by SEED_fig_6666666_289271_peg_1826 or SEED_fig_6666666_289271_peg_2515.
- Acetoacetyl-CoA + Acetyl-CoA + H2O => Coenzyme A + H+ + Hydroxymethylglutaryl CoA C27H39N7O20P3S in the cytosol. Hydroxymethylglutaryl CoA synthase (ir) (EC 2.3.3.10), no gene assigned.
- 2 H+ + 2 Nicotinamide adenine dinucleotide phosphate - reduced + Hydroxymethylglutaryl CoA C27H39N7O20P3S => Coenzyme A + 2 Nicotinamide adenine dinucleotide phosphate + R Mevalonate in the cytosol. Hydroxymethylglutaryl CoA reductase (ir) (EC 1.1.1.34), encoded by SEED_fig_6666666_289271_peg_233.
- 5-Formamido-1-(5-phospho-D-ribosyl)imidazole-4-carboxamide => H2O + IMP in the cytosol. IMP cyclohydrolase (EC 3.5.4.10), encoded by SEED_fig_6666666_289271_peg_881.
- (S)-2-Acetolactate + H+ + Nicotinamide adenine dinucleotide phosphate - reduced => (R)-2,3-Dihydroxy-3-methylbutanoate + Nicotinamide adenine dinucleotide phosphate in the cytosol. Acetohydroxy acid isomeroreductase (EC 1.1.1.86), encoded by SEED_fig_6666666_289271_peg_965.
- H2O + 2-Oxopent-4-enoate => 4-Hydroxy-2-oxopentanoate in the cytosol. OP4ENH3 (EC 4.2.1.80), no gene assigned.
- 4-Hydroxy-2-oxopentanoate => Acetaldehyde + Pyruvate in the cytosol. HOPNTAL3 (EC 4.1.3.39), no gene assigned.
- 3-Phospho-D-glyceroyl phosphate + ADP <=> 3-Phospho-D-glycerate + ATP in the cytosol. Phosphoglycerate kinase, encoded by SEED_fig_6666666_289271_peg_2843.
- 3-Phospho-D-glycerate <=> D-Glycerate 2-phosphate in the cytosol. Phosphoglycerate mutase (EC 5.4.2.12), encoded by SEED_fig_6666666_289271_peg_312.

Genes: SEED_fig_6666666_289271_peg_2610, SEED_fig_6666666_289271_peg_1348, SEED_fig_6666666_289271_peg_165, SEED_fig_6666666_289271_peg_109, SEED_fig_6666666_289271_peg_924, SEED_fig_6666666_289271_peg_346, SEED_fig_6666666_289271_peg_2013, SEED_fig_6666666_289271_peg_1344, SEED_fig_6666666_289271_peg_2412, SEED_fig_6666666_289271_peg_1826, SEED_fig_6666666_289271_peg_2515, SEED_fig_6666666_289271_peg_233, SEED_fig_6666666_289271_peg_881, SEED_fig_6666666_289271_peg_965, SEED_fig_6666666_289271_peg_2843, SEED_fig_6666666_289271_peg_312